Cardiolipin Biosynthesis CL(20:3(11Z,14Z,17Z)/22:6(4Z,7Z,10Z,13Z,16Z,19Z)/18:4(6Z,9Z,12Z,15Z)/18:4(6Z,9Z,12Z,15Z)) (SMP0256316)

Organism: Homo sapiens
Category: Metabolite Pathway / Metabolic

Description:
Cardiolipin (CL) is an important component of the inner mitochondrial membrane where it constitutes about 20% of the total lipid composition. It is essential for the optimal function of numerous enzymes that are involved in mitochondrial energy metabolism (Wikipedia). Cardiolipin biosynthesis occurs mainly in the mitochondria, but there also exists an alternative synthesis route for CDP-diacylglycerol that takes place in the endoplasmic reticulum. This second route may supplement this pathway. All membrane-localized enzymes are coloured dark green in the image. First, dihydroxyacetone phosphate (or glycerone phosphate) from glycolysis is used by the cytosolic enzyme glycerol-3-phosphate dehydrogenase [NAD(+)] to synthesize sn-glycerol 3-phosphate. Second, the mitochondrial outer membrane enzyme glycerol-3-phosphate acyltransferase esterifies an acyl-group to the sn-1 position of sn-glycerol 3-phosphate to form 1-acyl-sn-glycerol 3-phosphate (lysophosphatidic acid or LPA). Third, the enzyme 1-acyl-sn-glycerol-3-phosphate acyltransferase converts LPA into phosphatidic acid (PA or 1,2-diacyl-sn-glycerol 3-phosphate) by esterifying an acyl-group to the sn-2 position of the glycerol backbone. PA is then transferred to the inner mitochondrial membrane to continue cardiolipin synthesis. Fourth, magnesium-dependent phosphatidate cytidylyltransferase catalyzes the conversion of PA into CDP-diacylglycerol. Fifth, CDP-diacylglycerol--glycerol-3-phosphate 3-phosphatidyltransferase synthesizes phosphatidylglycerophosphate (PGP). Sixth, phosphatidylglycerophosphatase and protein-tyrosine phosphatase dephosphorylates PGP to form phosphatidylglycerol (PG). Last, cardiolipin synthase catalyzes the synthesis of cardiolipin by transferring a phosphatidyl group from a second CDP-diacylglycerol to PG. It requires a divalent metal cation cofactor.

Reactions among these elements:
1. Dihydroxyacetone phosphate + NADH => Glycerol 3-phosphate + NAD; enzyme: Glycerol-3-phosphate dehydrogenase [NAD(+)], cytoplasmic (GPD1)

Proteins:
Glycerol-3-phosphate dehydrogenase [NAD(+)], cytoplasmic (GPD1, P21695); 1-Acyl-sn-glycerol-3-phosphate acyltransferase epsilon (AGPAT5, Q9NUQ2); Phosphatidate cytidylyltransferase 2 (CDS2, O95674); CDP-diacylglycerol--glycerol-3-phosphate 3-phosphatidyltransferase, mitochondrial (PGS1, Q32NB8); Phosphatidylglycerophosphatase and protein-tyrosine phosphatase 1 (PTPMT1, Q8WUK0); Cardiolipin synthase (CRLS1, Q9UJA2); Glycerol-3-phosphate acyltransferase

Genes in the diagram:
GPAM

Metabolites:
Coenzyme A; Cytidine monophosphate; Cytidine triphosphate; Dihydroxyacetone phosphate; Docosahexaenoyl-CoA; Eicosatrienoyl-CoA; Glycerol 3-phosphate; Hydrogen Ion; NAD; NADH; PG(16:0/16:0); Phosphate; Pyrophosphate; Water

References:
PMID 16678169, PMID 21173190, PMID 22409430, PMID 18238778, PMID 24549054, PMID 7772607, PMID 14702039, PMID 17974005